Cardiolipin Biosynthesis CL(12:0/18:0/18:2(9Z,11Z)/i-24:0) (SMP0265506)

Organism: Mus musculus
Category: Metabolite Pathway / Metabolic

Summary:
Cardiolipin (CL) is an important component of the inner mitochondrial membrane where it constitutes about 20% of the total lipid composition. It is essential for the optimal function of numerous enzymes that are involved in mitochondrial energy metabolism (Wikipedia). Cardiolipin biosynthesis occurs mainly in the mitochondria, but there also exists an alternative synthesis route for CDP-diacylglycerol that takes place in the endoplasmic reticulum. This second route may supplement this pathway. All membrane-localized enzymes are coloured dark green in the image. First, dihydroxyacetone phosphate (or glycerone phosphate) from glycolysis is used by the cytosolic enzyme glycerol-3-phosphate dehydrogenase [NAD(+)] to synthesize sn-glycerol 3-phosphate. Second, the mitochondrial outer membrane enzyme glycerol-3-phosphate acyltransferase esterifies an acyl-group to the sn-1 position of sn-glycerol 3-phosphate to form 1-acyl-sn-glycerol 3-phosphate (lysophosphatidic acid or LPA). Third, the enzyme 1-acyl-sn-glycerol-3-phosphate acyltransferase converts LPA into phosphatidic acid (PA or 1,2-diacyl-sn-glycerol 3-phosphate) by esterifying an acyl-group to the sn-2 position of the glycerol backbone. PA is then transferred to the inner mitochondrial membrane to continue cardiolipin synthesis. Fourth, magnesium-dependent phosphatidate cytidylyltransferase catalyzes the conversion of PA into CDP-diacylglycerol. Fifth, CDP-diacylglycerol--glycerol-3-phosphate 3-phosphatidyltransferase synthesizes phosphatidylglycerophosphate (PGP). Sixth, phosphatidylglycerophosphatase and protein-tyrosine phosphatase dephosphorylates PGP to form phosphatidylglycerol (PG). Last, cardiolipin synthase catalyzes the synthesis of cardiolipin by transferring a phosphatidyl group from a second CDP-diacylglycerol to PG. It requires a divalent metal cation cofactor.

References:
PMID 3027100, PMID 3755721, PMID 3015943, PMID 1721057, PMID 16682971, PMID 16141072